EL (cumbof/muODE): UDP-N-acetyl-D-glucosamine biosynthesis I
Organism: an organism or community that the file does not name
9 reactions and 3 genes.

- D-glucose-6-phosphate <=> D-fructose-6-phosphate in the cytosol. D-glucose-6-phosphate aldose-ketose-isomerase (EC 5.3.1.9), no gene assigned.
- L-Glutamine + D-fructose-6-phosphate <=> L-Glutamate + D-Glucosamine phosphate in the cytosol. L-glutamine:D-fructose-6-phosphate isomerase (deaminating) (EC 2.6.1.16), encoded by CP001726_1_2205.
- L-Glutamine + 6-O-phosphonato-beta-D-fructofuranose <=> L-Glutamate + D-Glucosamine phosphate in the cytosol. L-glutamine:D-fructose-6-phosphate isomerase (deaminating) (EC 2.6.1.16), encoded by CP001726_1_2205.
- D-Glucosamine1-phosphate <=> D-Glucosamine phosphate in the cytosol. D-Glucosamine 1-phosphate 1,6-phosphomutase (EC 5.4.2.10), encoded by CP001726_1_717.
- beta-D-Glucose 6-phosphate <=> D-fructose-6-phosphate in the cytosol. beta-D-Glucose 6-phosphate ketol-isomerase (EC 5.3.1.9), no gene assigned.
- D-glucose-6-phosphate <=> beta-D-Glucose 6-phosphate in the cytosol. alpha-D-Glucose 6-phosphate ketol-isomerase (EC 5.3.1.9), no gene assigned.
- Acetyl-CoA + D-Glucosamine1-phosphate => H+ + CoA + N-Acetyl-D-glucosamine1-phosphate in the cytosol. Acetyl-CoA:D-glucosamine-1-phosphate N-acetyltransferase (EC 2.3.1.157), encoded by CP001726_1_2768.
- UTP + N-Acetyl-D-glucosamine1-phosphate <=> PPi + UDP-N-acetylglucosamine in the cytosol. UTP:N-acetyl-alpha-D-glucosamine-1-phosphate uridylyltransferase (EC 2.7.7.23), encoded by CP001726_1_2768.
- 6-O-phosphonato-alpha-D-glucopyranose <=> 6-O-phosphonato-beta-D-fructofuranose in the cytosol. alpha-D-Glucose 6-phosphate ketol-isomerase (EC 5.3.1.9), no gene assigned.

Genes: CP001726_1_2768, CP001726_1_2205, CP001726_1_717